lipid IVA biosynthesis (2,3-diamino-2,3-dideoxy-D-glucopyranose-containing) in Turicimonas muris
Subsystem of YL45 (AGStecher/OMM12-Resource), a genome-scale metabolic model of Turicimonas muris. It holds 5 reactions and 4 genes.

1. UDP-3-O-[(3R)-3-hydroxymyristoyl]-N-acetylglucosamine amidohydrolase (rxn03146_c0), EC 3.5.1.108
   H2O + UDP-3-O-(beta-hydroxymyristoyl)-N-acetylglucosamine <-> Acetate + UDP-3-O-(beta-hydroxymyristoyl)-D-glucosamine  (cytosol)
   Genes: QQQ95905_1
   KEGG R04587; MetaNetX MNXR105110

2. (3R)-3-hydroxymyristoyl-[acyl-carrier protein]:UDP-3-O-[(3R)-3-hydroxymyristoyl]-alpha-D-glucosamine N-acetyltransferase (rxn06723_c0), EC 2.3.1.191
   UDP-3-O-(beta-hydroxymyristoyl)-D-glucosamine + HMA -> H+ + UDP-2,3-bis(3-hydroxytetradecanoyl)glucosamine + ACP  (cytosol)
   Genes: QQQ97142_1
   KEGG R04550; MetaNetX MNXR105007

3. UDP-2,3-bis[(3R)-3-hydroxymyristoyl]-alpha-D-glucosamine 2,3-bis[(3R)-3-hydroxymyristoyl]-beta-D-glucosaminyl 1-phosphate phosphohydrolase (rxn03130_c0), EC 3.6.1.54
   H2O + UDP-2,3-bis(3-hydroxytetradecanoyl)glucosamine -> 2 H+ + UMP + Lipid X  (cytosol)
   KEGG R04549; MetaNetX MNXR105170

4. UDP-2,3-bis(3-hydroxytetradecanoyl)glucosamine:2,3-bis-(3-hydroxytetradecanoyl)-alpha-D-glucosaminyl-1-phosphate 2,3-bis(3-hydroxytetradecanoyl)-glucosaminyltransferase (rxn03159_c0), EC 2.4.1.182
   UDP-2,3-bis(3-hydroxytetradecanoyl)glucosamine + Lipid X <-> UDP + Lipid A disaccharide  (cytosol)
   Genes: QQQ97139_1
   KEGG R04606; MetaNetX MNXR101119

5. ATP:2,3,2',3'-tetrakis(3-hydroxytetradecanoyl)-D-glucosaminyl-beta-D-1,6-glucosaminyl-alpha-phosphate 4-O'-phosphotransferase (rxn03181_c0), EC 2.7.1.130
   ATP + Lipid A disaccharide -> H+ + ADP + Lipid IV(A)  (cytosol)
   Genes: QQQ98049_1
   KEGG R04657; MetaNetX MNXR104762